Pathway: Phenylalanine metabolism - Brucella abortus S19
KEGG pathway bmc00360
Organism: Brucella abortus S19 (Prokaryotes > Bacteria > Alphaproteobacteria > Brucella)
Derived from the reference map by orthology, which does not show that the pathway is active here.
Class: Metabolism > Amino acid metabolism

[Reactions]
* trans-Cinnamate => cis-3-(3-Carboxyethenyl)-3,5-cyclohexadiene-1,2-diol. trans-Cinnamate + Oxygen + NADH + H+ <=> cis-3-(3-Carboxyethenyl)-3,5-cyclohexadiene-1,2-diol + NAD+ (R06783, EC 1.14.12.19). Catalysed by 3-phenylpropionate/trans-cinnamate dioxygenase ferredoxin reductase component: BAbS19_II04810.
* 5-Carboxy-2-pentenoyl-CoA => (3S)-3-Hydroxyadipyl-CoA. 5-Carboxy-2-pentenoyl-CoA + H2O <=> (3S)-3-Hydroxyadipyl-CoA (R06942, EC 4.2.1.17). Catalysed by enoyl-CoA hydratase: BAbS19_I20460, BAbS19_II09740.
* (3S)-3-Hydroxyadipyl-CoA => 3-Oxoadipyl-CoA. (3S)-3-Hydroxyadipyl-CoA + NAD+ <=> 3-Oxoadipyl-CoA + NADH + H+ (R06941, EC 1.1.1.157). Catalysed by 3-hydroxybutyryl-CoA dehydrogenase: BAbS19_I18480, BAbS19_II02060, BAbS19_II09730.
* Phenylpropanoate => cis-3-(Carboxy-ethyl)-3,5-cyclo-hexadiene-1,2-diol. Phenylpropanoate + Oxygen + NADH + H+ <=> cis-3-(Carboxy-ethyl)-3,5-cyclo-hexadiene-1,2-diol + NAD+ (R06782, EC 1.14.12.19). Catalysed by 3-phenylpropionate/trans-cinnamate dioxygenase ferredoxin reductase component: BAbS19_II04810.
* Phenylpyruvate <=> L-Phenylalanine. L-Phenylalanine + 2-Oxoglutarate <=> Phenylpyruvate + L-Glutamate (R00694, EC 2.6.1.1, 2.6.1.9). Catalysed by aspartate aminotransferase: BAbS19_I14120; histidinol-phosphate aminotransferase: BAbS19_I06160, BAbS19_I18660.
* D-Phenylalanine => Phenylpyruvate. D-Phenylalanine + H2O + Quinone <=> Phenylpyruvate + Ammonia + Hydroquinone (R01374, EC 1.4.5.1). Catalysed by D-amino-acid dehydrogenase: BAbS19_II02950.
* D-Phenylalanine <=> Phenylpyruvate. D-Phenylalanine + 2-Oxoglutarate <=> Phenylpyruvate + D-Glutamate (R01582, EC 2.6.1.21). Catalysed by D-alanine transaminase: BAbS19_II02850.
* 2-Phenylacetamide => Phenylacetic acid. 2-Phenylacetamide + H2O <=> Phenylacetic acid + Ammonia (R02540, EC 3.5.1.4). Catalysed by amidase: BAbS19_II00900, BAbS19_II09890.
